38323.36 (emmamglass/PATHGENN): Cysteine and methionine metabolism
Organism: Bartonella henselae
14 reactions and 15 genes.
The model file names no subsystems; reactions are grouped by the subsystem or pathway that their identifiers have in BiGG, VMH, KEGG or MetaCyc, so a group may be only a fragment of its pathway.
Gene identifiers with a prefix, such as bhe:BH16570, appear to be sequence matches in KEGG and can belong to other species.

- (2R)-3-Sulfolactate + NAD ⇌ 3-Sulfopyruvate + NADH + H+ in the cytosol. (R)-2-hydroxyacid:NAD+ oxidoreductase (EC 1.1.1.272, 1.1.1.337), encoded by bhe:BH16570.
- L-Cysteate + 2-Oxoglutarate ⇌ L-Glutamate + 3-Sulfopyruvate in the cytosol. L-Cysteate:2-oxoglutarate aminotransferase (EC 2.6.1.1), encoded by bhe:BH11640.
- 3-Sulfinoalanine + 2-Oxoglutarate ⇌ 3-Sulfinopyruvate + L-Glutamate in the cytosol. 3-Sulfino-L-Alanine:2-Oxoglutarate Aminotransferase (EC 2.6.1.1), encoded by bhe:BH11640.
- Mercaptopyruvate + L-Glutamate ⇌ L-Cysteine + 2-Oxoglutarate in the cytosol. CGT (EC 2.6.1.1, 2.6.1.3), encoded by bhe:BH11640.
- Acetyl-CoA + L-Serine ⇌ O-Acetyl-L-serine + CoA in the cytosol. Serine Acetyltransferase (EC 2.3.1.30), encoded by cfn:CFAL_02370.
- H2S + O-Acetyl-L-serine → Acetate + L-Cysteine in the cytosol. Cysteine Synthase (EC 2.5.1.47, 2.5.1.65), encoded by pfla:Pflav_073950 or thap:FNC98_15825.
- 5-Methylthioadenosine + H2O ⇌ 5-Methylthio-D-ribose + Adenine in the cytosol. 5'-methylthioadenosine nucleosidase (EC 3.2.2.16, 3.2.2.9), encoded by bfm:BP422_16595.
- H2O + S-Adenosyl-homocysteine ⇌ S-Ribosylhomocysteine + Adenine in the cytosol. S-Adenosyl-L-homocysteine homocysteinylribohydrolase (EC 3.2.2.9), encoded by bfm:BP422_16595.
- L-Serine ⇌ Dehydroalanine + H2O in the cytosol. L-Serine hydro-lyase (deaminating) (EC 4.3.1.17), encoded by bhe:BH06140.
- H2O + S-Adenosyl-homocysteine ⇌ Homocysteine + Adenosine in the cytosol. ADENOSYLHOMOCYSTEINASE-RXN (EC 3.3.1.1), encoded by bqu:BQ00290 or bhe:BH00310.
- 5-Methyltetrahydrofolate + Homocysteine ⇌ L-Methionine + Tetrahydrofolate in the cytosol. 5-Methyltetrahydrofolate:L-homocysteine S-methyltransferase (EC 2.1.1.13), encoded by daa:AKL17_2636.
- H2O + L-Methionine → MTTL + NH3 + 2-Oxobutyrate in the cytosol. L-Methionine methanethiol-lyase (deaminating) (EC 4.4.1.11), encoded by cbi:CLJ_B0032.
- H2O + ATP + L-Methionine → Phosphate + PPi + S-Adenosyl-L-methionine + H+ in the cytosol. Methionine Adenosyltransferase (EC 2.5.1.6), encoded by bhe:BH02200.
- DNA cytosine + S-Adenosyl-L-methionine ⇌ DNA 5-methylcytosine + S-Adenosyl-homocysteine + H+ in the cytosol. DNA (cytosine-5-)-methyltransferase (EC 2.1.1.37), encoded by gle:CJD39_08640 or cfc:CFLV_04935 or ank:AnaeK_3948.